One subsystem of SRR9206170.asm1 (Gibbons-Lab/2021_microbiome_course_data), a genome-scale metabolic model of an organism or community that the file does not name: 13 reactions and 15 genes.
The model file names no subsystems; reactions are grouped by the subsystem or pathway that their identifiers have in BiGG, VMH, KEGG or MetaCyc, so a group may be only a fragment of its pathway.

- (S)-2-Hydroxyglutarate + NAD+ ⇌ 2-Oxoglutarate + H+ + NADH in the cytosol. (S)-alpha-hydroxyglutarate dehydrogenase (EC 1.1.1.272, 1.1.1.399), encoded by k141_516_2.
- NADP+ + D-Serine ⇌ 2-Aminomalonate semialdehyde + H+ + NADPH in the cytosol. D-serine dehydrogenase, encoded by k141_164_31.
- NADP+ + L-Serine ⇌ 2-Aminomalonate semialdehyde + H+ + NADPH in the cytosol. L-serine dehydrogenase (EC 1.1.1.276), encoded by k141_164_31.
- L-Aspartate 4-semialdehyde + H+ + NADH → L-Homoserine + NAD+ in the cytosol. Homoserine dehydrogenase  NADH   irreversible (EC 1.1.1.3), encoded by k141_448_4.
- 3-Phospho-D-glycerate + NAD+ → 3-Phosphohydroxypyruvate + H+ + NADH in the cytosol. Phosphoglycerate dehydrogenase (EC 1.1.1.95), encoded by k141_448_35 or k141_516_2 or k141_52_22 or k141_7_56.
- 3-Phosphohydroxypyruvate + L-Glutamate → 2-Oxoglutarate + O-Phospho-L-serine in the cytosol. Phosphoserine transaminase (EC 2.6.1.52), encoded by k141_448_36.
- H2O + O-Phospho-L-serine → Phosphate + L-Serine in the cytosol. Phosphoserine phosphatase (L-serine) (EC 3.1.3.3), encoded by k141_448_94.
- L-Serine + 5,6,7,8-Tetrahydrofolate ⇌ Glycine + H2O + 5,10-Methylenetetrahydrofolate in the cytosol. Glycine hydroxymethyltransferase, reversible (EC 2.1.2.1), encoded by k141_2_16.
- Acetyl-CoA + Glycine ⇌ L-2-Amino-3-oxobutanoate + CoA in the cytosol. Glycine C-acetyltransferase (EC 2.3.1.29, 2.3.1.37), encoded by k141_412_10.
- L-Serine → Ammonium + Pyruvate in the cytosol. L-serine deaminase (EC 4.3.1.15, 4.3.1.17, 4.3.1.19), encoded by k141_227_64 or k141_661_45.
- H2O + O-Phospho-L-serine → Phosphate + L-Serine in the periplasm. Phospho-L-serine phosphatase (periplasmic) (EC 3.1.3.3), encoded by k141_455_8.
- D-Serine → Ammonium + Pyruvate in the cytosol. D-serine deaminase (EC 4.3.1.18), encoded by k141_227_64.
- NAD+ + L-Threonine → L-2-Amino-3-oxobutanoate + H+ + NADH in the cytosol. L-threonine dehydrogenase (EC 1.1.1.103), encoded by k141_492_86 or k141_663_20.

Genes: k141_516_2, k141_164_31, k141_2_16, k141_412_10, k141_448_4, k141_448_35, k141_52_22, k141_7_56, k141_448_36, k141_448_94, k141_455_8, k141_227_64, k141_661_45, k141_492_86, k141_663_20

Subsystem: Glycine and Serine Metabolism